Inositol phosphate metabolism in Methylibium petroleiphilum (strain PM1)
Subsystem of Path2Models BMID000000140793, a genome-scale metabolic model of Methylibium petroleiphilum (strain PM1). It holds 8 reactions and 6 genes.
The model assigns no subsystems; reactions are grouped by the KEGG pathway of their KEGG reaction, so a group may be only a fragment of its pathway. Arrows are two-way because the pipeline did not curate directions.

1. D-glyceraldehyde-3-phosphate aldose-ketose-isomerase, EC 5.3.1.1
   glycerone phosphate <=> D-glyceraldehyde 3-phosphate  (intracellular)
   Genes: Mpe_A1401 or MetaCyc_GHBE_1421_MONOMER

2. 1D-myo-Inositol 4-phosphate phosphohydrolase, EC 3.1.3.25
   H2O + 1D-myo-inositol 4-phosphate(2-) <=> myo-inositol + phosphate  (intracellular)
   Genes: Mpe_A2841 or MetaCyc_GHBE_2875_MONOMER

3. 1D-myo-Inositol 3-phosphate phosphohydrolase, EC 3.1.3.25
   H2O + 1D-myo-inositol 3-phosphate(2-) <=> myo-inositol + phosphate  (intracellular)
   Genes: Mpe_A2841 or MetaCyc_GHBE_2875_MONOMER

4. 1D-myo-Inositol 1-phosphate phosphohydrolase, EC 3.1.3.25
   H2O + 1D-myo-inositol 1-phosphate(2-) <=> myo-inositol + phosphate  (intracellular)
   Genes: Mpe_A2841

5. 1D-myo-inositol-3-phosphate lyase (isomerizing), EC 5.5.1.4
   beta-D-glucose 6-phosphate(2-) <=> 1D-myo-inositol 3-phosphate(2-)  (intracellular)

6. 1-Phosphatidyl-1D-myo-inositol-4,5-bisphosphate inositoltrisphosphohydrolase, EC 3.1.4.11
   H2O + 1-phosphatidyl-1D-myo-inositol 3,4-bisphosphate <=> H(+) + 1D-myo-inositol 1,4,5-trisphosphate + 1,2-diacyl-sn-glycerol  (intracellular)

7. 3-Oxopropanoate:NAD+ oxidoreductase (decarboxylating, CoA-acetylating), EC 1.2.1.-, 1.2.1.18, 1.2.1.27
   CoA + 3-oxopropanoate + NAD(+) <=> NADH(2-) + CO(2) + acetyl-CoA(4-)  (intracellular)
   Genes: Mpe_A3524 or MetaCyc_GHBE_3568_MONOMER

8. 3-Oxopropanoate:NADP+ oxidoreductase (decarboxylating, CoA-acetylating), EC 1.2.1.-, 1.2.1.18
   CO(2) + acetyl-CoA(4-) + NADPH <=> CoA + 3-oxopropanoate + NADP(+)  (intracellular)
   Genes: Mpe_A3524

Genes: Mpe_A1401, MetaCyc_GHBE_1421_MONOMER, Mpe_A3524, MetaCyc_GHBE_3568_MONOMER, Mpe_A2841, MetaCyc_GHBE_2875_MONOMER